A KEGG organism pathway
Organism: Mycobacterium tuberculosis CTRI-2 (Prokaryotes > Bacteria > Actinomycetota > Mycobacterium)
Projected from a reference pathway through KEGG orthologs, so not all of it need apply to this organism.

Genes:
- MTCTRI2_2150: ATPase [K13527]
- prcA (MTCTRI2_2144): proteasome (alpha subunit) PrcA [K03432; EC 3.4.25.1]
- prcB (MTCTRI2_2145): proteasome (beta subunit) PrcB [K03433; EC 3.4.25.1]

The pathway described above: Proteasome - Mycobacterium tuberculosis CTRI-2
KEGG pathway mto03050
Class: Genetic Information Processing > Folding, sorting and degradation
